Dyadobacter_sp_SG02 (AuReMe/HoloInteract): superpathway of nicotine biosynthesis
Organism: Dyadobacter sp. SG02
3 reactions and 3 genes.

reaction | equation | compartment | EC | gene rule | PMID
L-ASPARTATE-OXID-RXN: L-aspartate oxidase | L-aspartate + dioxygen => H+ + 2-iminosuccinate + hydrogen peroxide | cytosol | - | BMW93_RS03770 | -
QUINOLINATE-SYNTHA-RXN: quinolinate synthase NadA | 2-iminosuccinate + glycerone phosphate => quinolinate + 2 H2O + phosphate | cytosol | - | BMW93_RS03775 | -
QUINOPRIBOTRANS-RXN: carboxylating nicotinate-nucleotide diphosphorylase | 5-phospho-α-D-ribose 1-diphosphate + quinolinate + 2 H+ => β-nicotinate D-ribonucleotide + diphosphate + CO2 | cytosol | - | BMW93_RS12515 | -

Genes: BMW93_RS03770, BMW93_RS03775, BMW93_RS12515